EMBL GEMs Mycoplasma dispar ATCC 27140: Transport, Inner Membrane
Organism: Mycoplasma dispar ATCC 27140
39 reactions and 5 genes.
The model file names no subsystems; reactions are grouped by the subsystem or pathway that their identifiers have in BiGG, VMH, KEGG or MetaCyc, so a group may be only a fragment of its pathway.

1. 1,2 diacylglycerol transport via flipping (periplasm to cytoplasm, n-C14:1) (12DGR141tipp)
   1,2-Diacyl-sn-glycerol (ditetradec-7-enoyl, n-C14:1) [periplasm] => 1,2-Diacyl-sn-glycerol (ditetradec-7-enoyl, n-C14:1) [cytosol]

2. 1,2 diacylglycerol transport via flipping (periplasm to cytoplasm, n-C16:1) (12DGR161tipp)
   1,2-Diacyl-sn-glycerol (dihexadec-9-enoyl, n-C16:1) [periplasm] => 1,2-Diacyl-sn-glycerol (dihexadec-9-enoyl, n-C16:1) [cytosol]

3. 2-Acyl-sn-glycero-3-phosphoethanolamine (n-C12:0) transporter via facilitated diffusion (periplasm) (2AGPE120tipp)
   2-Acyl-sn-glycero-3-phosphoethanolamine (n-C12:0) [periplasm] => 2-Acyl-sn-glycero-3-phosphoethanolamine (n-C12:0) [cytosol]

4. 2-Acyl-sn-glycero-3-phosphoethanolamine (n-C14:0) transporter via facilitated diffusion (periplasm) (2AGPE140tipp)
   2-Acyl-sn-glycero-3-phosphoethanolamine (n-C14:0) [periplasm] => 2-Acyl-sn-glycero-3-phosphoethanolamine (n-C14:0) [cytosol]

5. 2-Acyl-sn-glycero-3-phosphoethanolamine (n-C16:0) transporter via facilitated diffusion (periplasm) (2AGPE160tipp)
   2-Acyl-sn-glycero-3-phosphoethanolamine (n-C16:0) [periplasm] => 2-Acyl-sn-glycero-3-phosphoethanolamine (n-C16:0) [cytosol]

6. 2-Acyl-sn-glycero-3-phosphoethanolamine (n-C16:1) transporter via facilitated diffusion (periplasm) (2AGPE161tipp)
   2-Acyl-sn-glycero-3-phosphoethanolamine (n-C16:1) [periplasm] => 2-Acyl-sn-glycero-3-phosphoethanolamine (n-C16:1) [cytosol]

7. 2-Acyl-sn-glycero-3-phosphoethanolamine (n-C18:0) transporter via facilitated diffusion (periplasm) (2AGPE180tipp)
   2-Acyl-sn-glycero-3-phosphoethanolamine (n-C18:0) [periplasm] => 2-Acyl-sn-glycero-3-phosphoethanolamine (n-C18:0) [cytosol]

8. 2-Acyl-sn-glycero-3-phosphoethanolamine (n-C18:1) transporter via facilitated diffusion (periplasm) (2AGPE181tipp)
   2-Acyl-sn-glycero-3-phosphoethanolamine (n-C18:1) [periplasm] => 2-Acyl-sn-glycero-3-phosphoethanolamine (n-C18:1) [cytosol]

9. 2-Acyl-sn-glycero-3-phosphoglycerol (n-C12:0) transporter via facilitated diffusion (periplasm) (2AGPG120tipp)
   2-Acyl-sn-glycero-3-phosphoglycerol (n-C12:0) [periplasm] => 2-Acyl-sn-glycero-3-phosphoglycerol (n-C12:0) [cytosol]

10. 2-Acyl-sn-glycero-3-phosphoglycerol (n-C14:0) transporter via facilitated diffusion (periplasm) (2AGPG140tipp)
   2-Acyl-sn-glycero-3-phosphoglycerol (n-C14:0) [periplasm] => 2-Acyl-sn-glycero-3-phosphoglycerol (n-C14:0) [cytosol]

11. 2-Acyl-sn-glycero-3-phosphoglycerol (n-C14:1) transporter via facilitated diffusion (periplasm) (2AGPG141tipp)
   2-Acyl-sn-glycero-3-phosphoglycerol (n-C14:1) [periplasm] => 2-Acyl-sn-glycero-3-phosphoglycerol (n-C14:1) [cytosol]

12. 2-Acyl-sn-glycero-3-phosphoglycerol (n-C16:0) transporter via facilitated diffusion (periplasm) (2AGPG160tipp)
   2-Acyl-sn-glycero-3-phosphoglycerol (n-C16:0) [periplasm] => 2-Acyl-sn-glycero-3-phosphoglycerol (n-C16:0) [cytosol]

13. 2-Acyl-sn-glycero-3-phosphoglycerol (n-C18:0) transporter via facilitated diffusion (periplasm) (2AGPG180tipp)
   2-Acyl-sn-glycero-3-phosphoglycerol (n-C18:0) [periplasm] => 2-Acyl-sn-glycero-3-phosphoglycerol (n-C18:0) [cytosol]

14. 2-Acyl-sn-glycero-3-phosphoglycerol (n-C18:1) transporter via facilitated diffusion (periplasm) (2AGPG181tipp)
   2-Acyl-sn-glycero-3-phosphoglycerol (n-C18:1) [periplasm] => 2-Acyl-sn-glycero-3-phosphoglycerol (n-C18:1) [cytosol]

15. L-alanine transport via ABC system (periplasm) (ALAabcpp)
   ATP [cytosol] + H2O [cytosol] + L-Alanine [periplasm] => ADP [cytosol] + L-Alanine [cytosol] + H+ [cytosol] + Phosphate [cytosol]

16. D-alanyl-D-alanine (DalaDala) transport via ABC system (periplasm) (ALAALAabcpp)
   ATP [cytosol] + H2O [cytosol] + D-Alanyl-D-alanine [periplasm] => ADP [cytosol] + D-Alanyl-D-alanine [cytosol] + H+ [cytosol] + Phosphate [cytosol]

17. L-ascorbate transport via PEP:Pyr PTS (periplasm) (ASCBptspp)
   Phosphoenolpyruvate [cytosol] + L-Ascorbate [periplasm] => L-ascorbate-6-phosphate [cytosol] + Pyruvate [cytosol]

18. Deoxyinosine transport in via proton symport (periplasm) (DINSt2pp)
   Deoxyinosine [periplasm] + H+ [periplasm] => Deoxyinosine [cytosol] + H+ [cytosol]

19. Sn-glycerol-3-phosphoethanolamine transport via ABC system (periplasm) (G3PEabcpp)
   ATP [cytosol] + H2O [cytosol] + Sn-Glycero-3-phosphoethanolamine [periplasm] => ADP [cytosol] + Sn-Glycero-3-phosphoethanolamine [cytosol] + H+ [cytosol] + Phosphate [cytosol]

20. Glycerol transport via channel (periplasm) (GLYCtpp)
   Glycerol [cytosol] <=> Glycerol [periplasm]
   Genes: none (spontaneous)

21. H2O transport via diffusion (periplasm) (H2Otpp)
   H2O [periplasm] <=> H2O [cytosol]
   Genes: none (spontaneous)

22. Na+/myo-inositol symporter (periplasm) (INOSTt4pp)
   Myo-Inositol [periplasm] + Sodium [periplasm] => Myo-Inositol [cytosol] + Sodium [cytosol]
   Genes: WP_044635318.1

23. L-methionine transport via ABC system (periplasm) (METabcpp)
   ATP [cytosol] + H2O [cytosol] + L-Methionine [periplasm] => ADP [cytosol] + H+ [cytosol] + L-Methionine [cytosol] + Phosphate [cytosol]

24. Phosphatidate transport via ABC system (n-C14:1, periplasm) (PA141abcpp)
   ATP [cytosol] + H2O [cytosol] + 1,2-ditetradec-7-enoyl-sn-glycerol 3-phosphate [cytosol] => ADP [cytosol] + H+ [cytosol] + Phosphate [cytosol] + 1,2-ditetradec-7-enoyl-sn-glycerol 3-phosphate [periplasm]
   Genes: WP_044635322.1 or WP_044635661.1

25. Phosphatidylethanolamine transport via ABC system (n-C12:0, periplasm) (PE120abcpp)
   ATP [cytosol] + H2O [cytosol] + Phosphatidylethanolamine (didodecanoyl, n-C12:0) [cytosol] => ADP [cytosol] + H+ [cytosol] + Phosphate [cytosol] + Phosphatidylethanolamine (didodecanoyl, n-C12:0) [periplasm]
   Genes: WP_044635322.1 or WP_044635661.1

26. Phosphatidylethanolamine transport via ABC system (n-C14:0, periplasm) (PE140abcpp)
   ATP [cytosol] + H2O [cytosol] + Phosphatidylethanolamine (ditetradecanoyl, n-C14:0) [cytosol] => ADP [cytosol] + H+ [cytosol] + Phosphate [cytosol] + Phosphatidylethanolamine (ditetradecanoyl, n-C14:0) [periplasm]
   Genes: WP_044635322.1 or WP_044635661.1

27. Phosphatidylethanolamine transport via ABC system (n-C16:0, periplasm) (PE160abcpp)
   ATP [cytosol] + H2O [cytosol] + Phosphatidylethanolamine (dihexadecanoyl, n-C16:0) [cytosol] => ADP [cytosol] + H+ [cytosol] + Phosphate [cytosol] + Phosphatidylethanolamine (dihexadecanoyl, n-C16:0) [periplasm]
   Genes: WP_044635322.1 or WP_044635661.1

28. Phosphatidylethanolamine transport via ABC system (n-C16:1, periplasm) (PE161abcpp)
   ATP [cytosol] + H2O [cytosol] + Phosphatidylethanolamine (dihexadec-9enoyl, n-C16:1) [cytosol] => ADP [cytosol] + H+ [cytosol] + Phosphate [cytosol] + Phosphatidylethanolamine (dihexadec-9enoyl, n-C16:1) [periplasm]
   Genes: WP_044635322.1 or WP_044635661.1

29. Phosphatidylethanolamine transport via ABC system (n-C18:0, periplasm) (PE180abcpp)
   ATP [cytosol] + H2O [cytosol] + Phosphatidylethanolamine (dioctadecanoyl, n-C18:0) [cytosol] => ADP [cytosol] + H+ [cytosol] + Phosphate [cytosol] + Phosphatidylethanolamine (dioctadecanoyl, n-C18:0) [periplasm]
   Genes: WP_044635322.1 or WP_044635661.1

30. Phosphatidylethanolamine transport via ABC system (n-C18:1, periplasm) (PE181abcpp)
   ATP [cytosol] + H2O [cytosol] + Phosphatidylethanolamine (dioctadec-11-enoyl, n-C18:1) [cytosol] => ADP [cytosol] + H+ [cytosol] + Phosphate [cytosol] + Phosphatidylethanolamine (dioctadec-11-enoyl, n-C18:1) [periplasm]
   Genes: WP_044635322.1 or WP_044635661.1

31. Phosphatidylglycerol transport via ABC system (n-C12:0, periplasm) (PG120abcpp)
   ATP [cytosol] + H2O [cytosol] + Phosphatidylglycerol (didodecanoyl, n-C12:0) [cytosol] => ADP [cytosol] + H+ [cytosol] + Phosphate [cytosol] + Phosphatidylglycerol (didodecanoyl, n-C12:0) [periplasm]
   Genes: WP_044635322.1 or WP_044635661.1

32. Phosphatidylglycerol transport via ABC system (n-C14:0, periplasm) (PG140abcpp)
   ATP [cytosol] + H2O [cytosol] + Phosphatidylglycerol (ditetradecanoyl, n-C14:0) [cytosol] => ADP [cytosol] + H+ [cytosol] + Phosphate [cytosol] + Phosphatidylglycerol (ditetradecanoyl, n-C14:0) [periplasm]
   Genes: WP_044635322.1 or WP_044635661.1

33. Phosphatidylglycerol transport via ABC system (n-C14:1, periplasm) (PG141abcpp)
   ATP [cytosol] + H2O [cytosol] + Phosphatidylglycerol (ditetradec-7-enoyl, n-C14:1) [cytosol] => ADP [cytosol] + H+ [cytosol] + Phosphate [cytosol] + Phosphatidylglycerol (ditetradec-7-enoyl, n-C14:1) [periplasm]
   Genes: WP_044635322.1 or WP_044635661.1

34. Phosphatidylglycerol transport via ABC system (n-C16:0, periplasm) (PG160abcpp)
   ATP [cytosol] + H2O [cytosol] + Phosphatidylglycerol (dihexadecanoyl, n-C16:0) [cytosol] => ADP [cytosol] + H+ [cytosol] + Phosphate [cytosol] + Phosphatidylglycerol (dihexadecanoyl, n-C16:0) [periplasm]
   Genes: WP_044635322.1 or WP_044635661.1

35. Phosphatidylglycerol transport via ABC system (n-C16:1, periplasm) (PG161abcpp)
   ATP [cytosol] + H2O [cytosol] + Phosphatidylglycerol (dihexadec-9-enoyl, n-C16:1) [cytosol] => ADP [cytosol] + H+ [cytosol] + Phosphate [cytosol] + Phosphatidylglycerol (dihexadec-9-enoyl, n-C16:1) [periplasm]
   Genes: WP_044635322.1 or WP_044635661.1

36. Phosphatidylglycerol transport via ABC system (n-C18:0, periplasm) (PG180abcpp)
   ATP [cytosol] + H2O [cytosol] + Phosphatidylglycerol (dioctadecanoyl, n-C18:0) [cytosol] => ADP [cytosol] + H+ [cytosol] + Phosphate [cytosol] + Phosphatidylglycerol (dioctadecanoyl, n-C18:0) [periplasm]
   Genes: WP_044635322.1 or WP_044635661.1

37. Phosphatidylglycerol transport via ABC system (n-C18:1, periplasm) (PG181abcpp)
   ATP [cytosol] + H2O [cytosol] + Phosphatidylglycerol (dioctadec-11-enoyl, n-C18:1) [cytosol] => ADP [cytosol] + H+ [cytosol] + Phosphate [cytosol] + Phosphatidylglycerol (dioctadec-11-enoyl, n-C18:1) [periplasm]
   Genes: WP_044635322.1 or WP_044635661.1

38. Putrescine transport via ABC system (periplasm) (PTRCabcpp), EC 3.6.3.31
   ATP [cytosol] + H2O [cytosol] + Putrescine [periplasm] => ADP [cytosol] + H+ [cytosol] + Phosphate [cytosol] + Putrescine [cytosol]
   Genes: WP_044635385.1

39. D-ribose transport via ABC system (periplasm) (RIBabcpp), EC 3.6.3.17
   ATP [cytosol] + H2O [cytosol] + D-Ribose [periplasm] => ADP [cytosol] + H+ [cytosol] + Phosphate [cytosol] + D-Ribose [cytosol]
   Genes: WP_044635173.1

Genes: WP_044635318.1, WP_044635322.1, WP_044635661.1, WP_044635385.1, WP_044635173.1